Primary bile acid biosynthesis in Pseudomonas aeruginosa
Subsystem of Pseudomonas_aeruginosa_F22031_SEED_model (liaochen1988/Source_code_for_Pseudomonas_Metabolomics_Paper), a genome-scale metabolic model of Pseudomonas aeruginosa. It holds 7 reactions and 10 genes.
The model file names no subsystems; reactions are grouped by the subsystem or pathway that their identifiers have in BiGG, VMH, KEGG or MetaCyc, so a group may be only a fragment of its pathway.

- H2O + Taurochenodeoxycholate <=> Taurine + Chenodiol in the cytosol_0. chenodeoxycholoyltaurine amidohydrolase (EC 3.5.1.24, 3.5.1.74), encoded by fig|287.6613.peg.6166 or fig|287.6613.peg.4628 or fig|287.6613.peg.5541 or fig|287.6613.peg.6112.
- H2O + Taurocholate <=> Taurine + Cholate in the cytosol_0. Taurocholate amidohydrolase (EC 3.5.1.24), encoded by fig|287.6613.peg.6166 or fig|287.6613.peg.4628 or fig|287.6613.peg.6112 or fig|287.6613.peg.5541.
- H2O + Choloyl-CoA <=> CoA + 2 H+ + Cholate in the cytosol_0. choloyl-CoA hydrolase (EC 3.1.2.27), encoded by fig|287.6613.peg.4694.
- H2O + Glycocholate <=> Glycine + Cholate in the cytosol_0. Glycocholate amidohydrolase (EC 3.5.1.24), encoded by fig|287.6613.peg.4628 or fig|287.6613.peg.6112 or fig|287.6613.peg.5541 or fig|287.6613.peg.6166.
- H2O + Glycochenodeoxycholate <=> Glycine + Chenodiol in the cytosol_0. Glycochenodeoxycholate amidohydrolase (EC 3.5.1.24), encoded by fig|287.6613.peg.6166 or fig|287.6613.peg.5541 or fig|287.6613.peg.6112 or fig|287.6613.peg.4628.
- NAD + 3alpha,7alpha,12alpha,24-Tetrahydroxy-5beta-cholestanoyl-CoA <=> NADH + H+ + 3alpha,7alpha,12alpha-Trihydroxy-5beta-24-oxocholestanoyl-CoA in the cytosol_0. 3alpha 7alpha 12alpha 24 tetrahydroxy 5beta cholestanoyl CoA NAD oxidoreductase (EC 1.1.1.35), encoded by fig|287.6613.peg.2090 or fig|287.6613.peg.3550 or fig|287.6613.peg.2669 or fig|287.6613.peg.3663 or fig|287.6613.peg.5802.
- NAD + 3alpha,7alpha,24-Trihydroxy-5beta-cholestanoyl-CoA <=> NADH + H+ + 3alpha,7alpha-Dihydroxy-5beta-24-oxocholestanoyl-CoA in the cytosol_0. 3alpha 7alpha 24 trihydroxy 5beta cholestanoyl CoA NAD oxidoreductase (EC 1.1.1.35), encoded by fig|287.6613.peg.3550 or fig|287.6613.peg.2090 or fig|287.6613.peg.2669 or fig|287.6613.peg.3663 or fig|287.6613.peg.5802.